One subsystem of Path2Models BMID000000142386, a genome-scale metabolic model of Serratia sp. AS13: 14 reactions and 13 genes.
The model assigns no subsystems; reactions are grouped by the KEGG pathway of their KEGG reaction, so a group may be only a fragment of its pathway. Arrows are two-way because the pipeline did not curate directions.

reaction | equation | compartment | EC | gene rule | PMID
D-glyceraldehyde-3-phosphate aldose-ketose-isomerase | glycerone phosphate ⇌ D-glyceraldehyde 3-phosphate | intracellular | 5.3.1.1 | SerAS13_4902 | -
1D-myo-Inositol 3-phosphate phosphohydrolase | H2O + 1D-myo-inositol 3-phosphate(2-) ⇌ myo-inositol + phosphate | intracellular | 3.1.3.25 | SerAS13_3207 or SerAS13_3835 | -
myo-Inositol:NAD+ 2-oxidoreductase | H(+) + NADH(2-) + 2,4,6/3,5-pentahydroxycyclohexanone ⇌ myo-inositol + NAD(+) | intracellular | 1.1.1.18 | SerAS13_2367 or SerAS13_4751 | -
1D-myo-Inositol 4-phosphate phosphohydrolase | H2O + 1D-myo-inositol 4-phosphate(2-) ⇌ myo-inositol + phosphate | intracellular | 3.1.3.25 | SerAS13_3207 or SerAS13_3835 | -
1D-myo-Inositol 1-phosphate phosphohydrolase | H2O + 1D-myo-inositol 1-phosphate(2-) ⇌ myo-inositol + phosphate | intracellular | 3.1.3.25 | SerAS13_3207 or SerAS13_3835 | -
3-Oxopropanoate:NAD+ oxidoreductase (decarboxylating, CoA-acetylating) | CoA + 3-oxopropanoate + NAD(+) ⇌ NADH(2-) + CO(2) + acetyl-CoA(4-) | intracellular | 1.2.1.-, 1.2.1.18, 1.2.1.27 | SerAS13_4758 | -
3-Oxopropanoate:NADP+ oxidoreductase (decarboxylating, CoA-acetylating) | CO(2) + acetyl-CoA(4-) + NADPH ⇌ CoA + 3-oxopropanoate + NADP(+) | intracellular | 1.2.1.-, 1.2.1.18 | SerAS13_4758 | -
D-chiro-inositol:NAD+ oxidoreductase | H(+) + NADH(2-) + 2D-2,3,5/4,6-pentahydroxycyclohexanone ⇌ 1D-chiro-inositol + NAD(+) | intracellular | 1.1.1.18, 1.1.1.n6 | SerAS13_2367 or SerAS13_4751 | -
1-Phosphatidyl-D-myo-inositol inositolphosphohydrolase | H2O + a 1-phosphatidyl-1D-myo-inositol ⇌ 1,2-diacyl-sn-glycerol + 1D-myo-inositol 1-phosphate(2-) | intracellular | 3.1.4.3, 4.6.1.13 | SerAS13_4332 | -
2,4,6/3,5-Pentahydroxycyclohexanone hydro-lyase | H(+) + 3D-3,5/4-trihydroxycyclohexane-1,2-dione + H2O ⇌ 2,4,6/3,5-pentahydroxycyclohexanone | intracellular | 4.2.1.44 | SerAS13_1992 or SerAS13_4749 | -
R09952 | 2,4,6/3,5-pentahydroxycyclohexanone ⇌ 2D-2,3,5/4,6-pentahydroxycyclohexanone | intracellular | 5.3.99.-, 5.3.99.n1 | SerAS13_4760 | -
3D-(3,5/4)-Trihydroxycyclohexane-1,2-dione acylhydrolase (decyclizing) | H(+) + 3D-3,5/4-trihydroxycyclohexane-1,2-dione + H2O ⇌ H(+) + 5-deoxy-D-glucuronate | intracellular | 3.7.1.-, 3.7.1.n2 | SerAS13_4752 | -
5-Deoxy-glucuranate isomerase | 5-dehydro-2-deoxy-D-gluconate ⇌ 5-deoxy-D-glucuronate | intracellular | 5.3.1.-, 5.3.1.n1 | SerAS13_4757 | -
ATP:5-dehydro-2-deoxy-D-gluconate 6-phosphotransferase | H(+) + 6-phosphonato-5-dehydro-2-deoxy-D-gluconate(3-) + ADP ⇌ 5-dehydro-2-deoxy-D-gluconate + ATP | intracellular | 2.7.1.92 | SerAS13_4753 | -

Subsystem: Inositol phosphate metabolism